output_orthofinder_from_HS (PaulineGHG/aucomana): lipid IVA biosynthesis
Organism: an organism or community that the file does not name
6 reactions and 6 genes.

1. acyl-[acyl-carrier-protein]-UDP-N- acetylglucosamine O-acyltransferase (UDPNACETYLGLUCOSAMACYLTRANS-RXN)
   UDP-N-acetyl-α-D-glucosamine + a (3R)-3-hydroxytetradecanoyl-[acp] → UDP-3-O-[(3R)-3-hydroxymyristoyl]-N-acetyl-α-D-glucosamine + a soluble [acyl-carrier protein]  (cytosol)
   Genes: EC042_0179

2. UDP-3-O-[3-hydroxymyristoyl] N-acetylglucosamine deacetylase (UDPACYLGLCNACDEACETYL-RXN)
   UDP-3-O-[(3R)-3-hydroxymyristoyl]-N-acetyl-α-D-glucosamine + H2O → UDP-3-O-(3-hydroxymyristoyl)-α-D-glucosamine + acetate  (cytosol)
   Genes: EC042_0097

3. UDP-3-O-[3-hydroxymyristoyl] glucosamine N-acyltransferase (UDPHYDROXYMYRGLUCOSAMNACETYLTRANS-RXN)
   a (3R)-3-hydroxytetradecanoyl-[acp] + UDP-3-O-(3-hydroxymyristoyl)-α-D-glucosamine → UDP-2-N,3-O-bis[(3R)-3-hydroxytetradecanoyl]-α-D-glucosamine + a soluble [acyl-carrier protein] + H+  (cytosol)
   Genes: EC042_0177

4. lipid-A-disaccharide synthase (LIPIDADISACCHARIDESYNTH-RXN)
   lipid X (E. coli) + UDP-2-N,3-O-bis[(3R)-3-hydroxytetradecanoyl]-α-D-glucosamine → H+ + lipid A disaccharide (E. coli) + UDP  (cytosol)
   Genes: EC042_0180

5. tetraacyldisaccharide 4'-kinase (TETRAACYLDISACC4KIN-RXN)
   lipid A disaccharide (E. coli) + ATP → H+ + lipid IVA (E. coli) + ADP  (cytosol)
   Genes: EC042_1005

6. UDP-2,3-diacylglucosamine hydrolase (LIPIDXSYNTHESIS-RXN)
   H2O + UDP-2-N,3-O-bis[(3R)-3-hydroxytetradecanoyl]-α-D-glucosamine → 2 H+ + lipid X (E. coli) + UMP  (cytosol)
   Genes: EC042_0567